Peptidoglycan biosynthesis in Pectobacterium carotovorum
Subsystem of 554.0 (lanl/friendlyNets), a genome-scale metabolic model of Pectobacterium carotovorum. It holds 7 reactions and 5 genes.
The model file names no subsystems; reactions are grouped by the subsystem or pathway that their identifiers have in BiGG, VMH, KEGG or MetaCyc, so a group may be only a fragment of its pathway.

1. UDP-N-acetylmuramoyl-L-alanyl-D-glutamyl-L-lysine:alanyl-D-alanine (rxn03141_c0), EC 6.3.2.10
   Ala-Ala + UDP-N-acetylmuramoyl-L-alanyl-gamma-D-glutamyl-L-lysine + ATP → ADP + Phosphate + H+ + UDPMurAc(oyl-L-Ala-D-gamma-Glu-L-Lys-D-Ala-D-Ala)  (cytosol)
   Genes: WP_205947568.1

2. UDPMurAc(oyl-L-Ala-D-gamma-Glu-L-Lys-D-Ala-D-Ala):undecaprenyl-phosphate phospho-N-acetylmuramoyl-pentapeptide-transferase (rxn03903_c0), EC 2.7.8.13
   Undecaprenylphosphate + UDPMurAc(oyl-L-Ala-D-gamma-Glu-L-Lys-D-Ala-D-Ala) ⇌ MurAc(oyl-L-Ala-D-gamma-Glu-L-Lys-D-Ala-D-Ala)-diphospho- undecaprenol + UMP  (cytosol)
   Genes: WP_015841728.1

3. UDP-N-acetylmuramoyl-L-alanyl-gamma-D-glutamyl-meso-2,6-diaminopimeloyl-D-alanyl-D-alanine:undecaprenyl-phosphate phospho-N-acetylmuramoyl-pentapeptide-transferase (rxn03904_c0), EC 2.7.8.13
   UDP-N-acetylmuramoyl-L-alanyl-D-glutamyl-6-carboxy-L-lysyl-D-alanyl- D-alanine + Undecaprenylphosphate ⇌ UMP + Undecaprenyl-diphospho-N-acetylmuramoyl-L-alanyl-D-glutamyl-meso-2-6-diaminopimeloyl-D-alanyl-D-alanine  (cytosol)
   Genes: WP_015841728.1

4. UDP-N-acetyl-D-glucosamine:undecaprenyl-diphospho-N-acetylmuramoyl-L-alanyl-gamma-D-glutamyl-meso-2,6-diaminopimeloyl-D-alanyl-D-alanine 4-beta-N-acetylglucosaminlytransferase (rxn03408_c0), EC 2.4.1.227
   UDP-N-acetylglucosamine + Undecaprenyl-diphospho-N-acetylmuramoyl-L-alanyl-D-glutamyl-meso-2-6-diaminopimeloyl-D-alanyl-D-alanine ⇌ UDP + Undecaprenyl-diphospho-N-acetylmuramoyl--N-acetylglucosamine-L-ala-D-glu-meso-2-6-diaminopimeloyl-D-ala-D-ala  (cytosol)
   Genes: WP_181845852.1

5. UDP-N-acetyl-D-glucosamine:N-acetyl-alpha-D-muramyl(oyl-L-Ala-gamma-D-Glu-L-Lys-D-Ala-D-Ala)-diphosphoundecaprenol 4-beta-N-acetylglucosaminlytransferase (rxn03933_c0), EC 2.4.1.227
   UDP-N-acetylglucosamine + MurAc(oyl-L-Ala-D-gamma-Glu-L-Lys-D-Ala-D-Ala)-diphospho- undecaprenol ⇌ UDP + Undecaprenyl-diphospho-N-acetylmuramoyl-(N-acetylglucosamine)-L-alanyl-gamma-D-glutamyl-L-lysyl-D-alanyl-D-alanine  (cytosol)
   Genes: WP_181845852.1

6. Undecaprenyl-diphospho-N-acetylmuramoyl-(N-acetylglucosamine)-L-alanyl-gamma-D-glutamyl-L-lysyl-D-alanyl-D-alanine:ammonia ligase (ADP-forming) (rxn03407_c0), EC 6.3.5.-
   Undecaprenyl-diphospho-N-acetylmuramoyl-(N-acetylglucosamine)-L-alanyl-gamma-D-glutamyl-L-lysyl-D-alanyl-D-alanine + ATP + NH3 → Undecaprenyl-diphospho-N-acetylmuramoyl-(N-acetylglucosamine)-L-alanyl-D-isoglutaminyl-L-lysyl-D-alanyl-D-alanine + ADP + Phosphate + H+  (cytosol)
   Genes: WP_015842300.1

7. Undecaprenyl-diphosphate phosphohydrolase (rxn03901_c0), EC 3.6.1.27
   H2O + Bactoprenyl diphosphate → Phosphate + 2 H+ + Undecaprenylphosphate  (cytosol)
   Genes: WP_180778657.1